DF (cumbof/muODE): benzimidazolyl adenosylcobamide biosynthesis from adenosylcobinamide-GDP
Organism: an organism or community that the file does not name
6 reactions and 2 genes.

1. Nicotinate-nucleotide:dimethylbenzimidazole phospho-D-ribosyltransferase, EC 2.4.2.21
   Nicotinate ribonucleotide + Dimethylbenzimidazole <-> H+ + Niacin + alpha-Ribazole 5'-phosphate  (cytosol)
   Genes: CP102279_1_2026

2. alpha-ribazole 5-phosphate phosphatase, EC 3.1.3.73
   H2O + alpha-Ribazole 5'-phosphate -> Phosphate + alpha-Ribazole  (cytosol)

3. Adenosylcobalamin 5'-phosphate synthase, EC 2.7.8.26
   alpha-Ribazole + Adenosylcobinamide-GDP <-> H+ + GMP + Calomide  (cytosol)
   Genes: CP102279_1_2024

4. Nicotinate-nucleotide 5-hydroxybenzimidazole phosphoribosyltransferase, EC 2.4.2.21
   Nicotinate ribonucleotide + 5-hydroxybenzimidazole -> H+ + Niacin + N1-(5-Phospho-alpha-D-ribosyl)-5-hydroxybenzimidazole  (cytosol)
   Genes: CP102279_1_2026

5. adenosylcobinamide-GDP ribazoletransferase, EC 2.7.8.26
   Adenosylcobinamide-GDP + N1-(5-Phospho-alpha-D-ribosyl)-5-hydroxybenzimidazole -> H+ + GMP + Coalpha-[alpha-(5-hydroxybenzimidazolyl)]-Cobeta-adenosylcobamide 5'-phosphate  (cytosol)
   Genes: CP102279_1_2024

6. adenosylcobalamin/?-ribazole phosphatase, EC 3.1.3.73
   H2O + Coalpha-[alpha-(5-hydroxybenzimidazolyl)]-Cobeta-adenosylcobamide 5'-phosphate -> Phosphate + Coalpha-[alpha-(5-hydroxybenzimidazolyl)]-Cobeta-adenosylcobamide  (cytosol)